Purine and Pyrimidine Biosynthesis in an organism or community that the file does not name
Subsystem of L_lactis_fbc (behzadk/ParaGEM), a genome-scale metabolic model of an organism or community that the file does not name. It holds 21 reactions and 22 genes.
The model file names no subsystems; reactions are grouped by the subsystem or pathway that their identifiers have in BiGG, VMH, KEGG or MetaCyc, so a group may be only a fragment of its pathway.

- 5-amino-1-(5-phospho-D-ribosyl)imidazole + ATP + Bicarbonate -> 5-phosphoribosyl-5-carboxyaminoimidazole + ADP + H+ + Phosphate in the cytosol. Phosphoribosylaminoimidazole carboxylase (EC 6.3.4.18), encoded by AAK05609_1.
- 5-amino-1-(5-phospho-D-ribosyl)imidazole-4-carboxylate <-> 5-phosphoribosyl-5-carboxyaminoimidazole in the cytosol. Phosphoribosylaminoimidazole carboxylase (mutase rxn) (EC 5.4.99.18), encoded by AAK05610_1.
- L-Aspartate + Carbamoyl phosphate -> N-Carbamoyl-L-aspartate + H+ + Phosphate in the cytosol. Aspartate carbamoyltransferase (EC 2.1.3.2), encoded by AAK05700_1.
- (S)-Dihydroorotate + H2O <-> N-Carbamoyl-L-aspartate + H+ in the cytosol. Dihydroorotase (EC 3.5.2.3), encoded by AAK05167_1.
- ATP + L-Glutamine + H2O + UTP -> ADP + CTP + L-Glutamate + 2 H+ + Phosphate in the cytosol. CTP synthase (glutamine) (EC 6.3.4.2), encoded by AAK04589_1.
- (S)-Dihydroorotate + O2 -> Hydrogen peroxide + Orotate in the cytosol. Dihydoorotic acid dehydrogenase  irreversible (EC 1.3.99.11), encoded by AAK05650_1 or (AAK05444_1 and AAK05445_1).
- Orotidine 5'-phosphate + Diphosphate <-> Orotate + 5-Phospho-alpha-D-ribose 1-diphosphate in the cytosol. Orotate phosphoribosyltransferase (EC 2.4.2.10), encoded by AAK05166_1.
- L-Glutamine + H2O + 5-Phospho-alpha-D-ribose 1-diphosphate -> L-Glutamate + Diphosphate + 5-Phospho-beta-D-ribosylamine in the cytosol. Glutamine phosphoribosyldiphosphate amidotransferase (EC 2.4.2.14), encoded by AAK05626_1.
- ATP + Glycine + 5-Phospho-beta-D-ribosylamine <-> ADP + N1-(5-Phospho-D-ribosyl)glycinamide + H+ + Phosphate in the cytosol. Phosphoribosylglycinamide synthase (EC 6.3.4.13), encoded by AAK05611_1.
- 10-Formyltetrahydrofolate + N1-(5-Phospho-D-ribosyl)glycinamide <-> N2-Formyl-N1-(5-phospho-D-ribosyl)glycinamide + H+ + 5,6,7,8-Tetrahydrofolate in the cytosol. Phosphoribosylglycinamide formyltransferase (EC 2.1.2.2), encoded by AAK05621_1.
- 10-Formyltetrahydrofolate + 5-Amino-1-(5-Phospho-D-ribosyl)imidazole-4-carboxamide <-> 5-Formamido-1-(5-phospho-D-ribosyl)imidazole-4-carboxamide + 5,6,7,8-Tetrahydrofolate in the cytosol. Phosphoribosylaminoimidazolecarboxamide formyltransferase (EC 2.1.2.3), encoded by AAK05616_1.
- H+ + Orotidine 5'-phosphate -> CO2 + UMP in the cytosol. Orotidine-5'-phosphate decarboxylase (EC 4.1.1.23), encoded by AAK05443_1.
- 5-amino-1-(5-phospho-D-ribosyl)imidazole-4-carboxylate + L-Aspartate + ATP -> (S)-2-[5-Amino-1-(5-phospho-D-ribosyl)imidazole-4-carboxamido]succinate + ADP + H+ + Phosphate in the cytosol. Phosphoribosylaminoimidazolesuccinocarboxamide synthase (EC 6.3.2.6), encoded by AAK05631_1.
- (S)-2-[5-Amino-1-(5-phospho-D-ribosyl)imidazole-4-carboxamido]succinate <-> 5-Amino-1-(5-Phospho-D-ribosyl)imidazole-4-carboxamide + Fumarate in the cytosol. Adenylosuccinate lyase (EC 4.3.2.2), encoded by AAK05739_1.
- N6-(1,2-Dicarboxyethyl)-AMP <-> AMP + Fumarate in the cytosol. Adenylsuccinate lyase (EC 4.3.2.2), encoded by AAK05739_1.
- (S)-Dihydroorotate + Fumarate -> Orotate + Succinate in the cytosol. Fumarate dependent DHORD (EC 1.3.98.1), encoded by AAK05650_1.
- L-Aspartate + GTP + IMP -> N6-(1,2-Dicarboxyethyl)-AMP + GDP + 2 H+ + Phosphate in the cytosol. Adenylosuccinate synthase (EC 6.3.4.4), encoded by AAK06050_1.
- DATP + GMP <-> DADP + GDP in the cytosol. Guanylate kinase  GMPdATP (EC 2.7.4.8), encoded by AAK05997_1.
- GMP + 2 H+ + Nicotinamide adenine dinucleotide phosphate - reduced -> IMP + Nicotinamide adenine dinucleotide phosphate + Ammonium in the cytosol. GMP reductase (EC 1.7.1.7), encoded by AAK05243_1.
- H2O + IMP + Nicotinamide adenine dinucleotide -> H+ + Nicotinamide adenine dinucleotide - reduced + Xanthosine 5'-phosphate in the cytosol. IMP dehydrogenase (EC 1.1.1.205), encoded by AAK04318_1.
- ATP + L-Glutamine + H2O + Xanthosine 5'-phosphate -> AMP + L-Glutamate + GMP + 2 H+ + Diphosphate in the cytosol. GMP synthase (EC 6.3.5.2), encoded by AAK04935_1 or AAK05584_1.